iJO1366_updated (auz107/DS_Lab): Reactions with no subsystem
Organism: Escherichia coli str. K-12 substr. MG1655
2 reactions.

1. E. coli biomass objective function (iJO1366) - WT - with 53.95 GAM estimate (Ec_biomass_iJO1366_WT_53p95M)
   0.000223 10-Formyltetrahydrofolate [cytoplasm] + 0.000223 2-Demethylmenaquinol 8 [cytoplasm] + 2.5e-05 [2Fe-2S] iron-sulfur cluster [cytoplasm] + 0.000248 [4Fe-4S] iron-sulfur cluster [cytoplasm] + 0.000223 5-Methyltetrahydrofolate [cytoplasm] + 0.000279 Acetyl-CoA [cytoplasm] + 0.000223 Adenosylcobalamin [cytoplasm] + 0.499149 L-Alanine [cytoplasm] + 0.000223 S-Adenosyl-L-methionine [cytoplasm] + 0.28742 L-Arginine [cytoplasm] + 0.234232 L-Asparagine [cytoplasm] + 0.234232 L-Aspartate [cytoplasm] + 54.12 ATP [cytoplasm] + 0.000116 bis-molybdopterin guanine dinucleotide [cytoplasm] + 2e-06 Biotin [cytoplasm] + 0.004952 Calcium [cytoplasm] + 0.000223 chorismate [cytoplasm] + 0.004952 Chloride [cytoplasm] + 0.000168 CoA [cytoplasm] + 2.4e-05 Co2+ [cytoplasm] + 0.129799 CTP [cytoplasm] + 0.000674 Cu2+ [cytoplasm] + 0.088988 L-Cysteine [cytoplasm] + 0.024805 dATP [cytoplasm] + 0.025612 dCTP [cytoplasm] + 0.025612 dGTP [cytoplasm] + 0.024805 dTTP [cytoplasm] + 0.000223 Enterochelin [cytoplasm] + 0.000223 FAD [cytoplasm] + 0.006388 Fe2+ [cytoplasm] + 0.007428 Fe3+ [cytoplasm] + 0.255712 L-Glutamine [cytoplasm] + 0.255712 L-Glutamate [cytoplasm] + 0.595297 Glycine [cytoplasm] + 0.154187 Glycogen [cytoplasm] + 0.000223 Reduced glutathione [cytoplasm] + 0.209121 GTP [cytoplasm] + 48.7529 H2O [cytoplasm] + 0.000223 Heme O [cytoplasm] + 0.092056 L-Histidine [cytoplasm] + 0.282306 L-Isoleucine [cytoplasm] + 0.18569 potassium [cytoplasm] + 0.437778 L-Leucine [cytoplasm] + 3e-06 lipoate (protein bound) [cytoplasm] + 0.333448 L-Lysine [cytoplasm] + 3.1e-05 Malonyl-CoA [cytoplasm] + 0.149336 L-Methionine [cytoplasm] + 0.008253 magnesium [cytoplasm] + 0.000223 5,10-Methylenetetrahydrofolate [cytoplasm] + 0.000658 Mn2+ [cytoplasm] + 7e-06 Molybdate [cytoplasm] + 7e-06 molybdopterin cytosine dinucleotide [cytoplasm] + 7e-06 molybdopterin guanine dinucleotide [cytoplasm] + 0.000223 Menaquinol 8 [cytoplasm] + 0.001787 NAD+ [cytoplasm] + 4.5e-05 NADH [cytoplasm] + 0.000112 NADP+ [cytoplasm] + 0.000335 NADPH [cytoplasm] + 0.012379 Ammonium [cytoplasm] + 0.000307 nickel [cytoplasm] + 0.012366 phosphatidylethanolamine (dihexadecanoyl, n-C16:0) [cytoplasm] + 0.009618 phosphatidylethanolamine (dihexadec-9enoyl, n-C16:1) [cytoplasm] + 0.004957 phosphatidylethanolamine (dioctadec-11-enoyl, n-C18:1) [cytoplasm] + 0.005707 Phosphatidylglycerol (dihexadecanoyl, n-C16:0) [cytoplasm] + 0.004439 Phosphatidylglycerol (dihexadec-9-enoyl, n-C16:1) [cytoplasm] + 0.002288 Phosphatidylglycerol (dioctadec-11-enoyl, n-C18:1) [cytoplasm] + 0.180021 L-Phenylalanine [cytoplasm] + 0.000223 Protoheme [cytoplasm] + 0.214798 L-Proline [cytoplasm] + 0.03327 Putrescine [cytoplasm] + 0.000223 Pyridoxal 5'-phosphate [cytoplasm] + 0.000223 Ubiquinol-8 [cytoplasm] + 0.000223 Riboflavin [cytoplasm] + 0.209684 L-Serine [cytoplasm] + 0.000223 Siroheme [cytoplasm] + 0.004126 Sulfate [cytoplasm] + 0.006744 Spermidine [cytoplasm] + 9.8e-05 Succinyl-CoA [cytoplasm] + 0.000223 5,6,7,8-Tetrahydrofolate [cytoplasm] + 0.000223 Thiamine diphosphate [cytoplasm] + 0.246506 L-Threonine [cytoplasm] + 0.055234 L-Tryptophan [cytoplasm] + 0.133993 L-Tyrosine [cytoplasm] + 5.5e-05 Undecaprenyl diphosphate [cytoplasm] + 0.140101 UTP [cytoplasm] + 0.411184 L-Valine [cytoplasm] + 0.000324 Zinc [cytoplasm] + 0.008151 core oligosaccharide lipid A [extracellular] + 0.002944 cardiolipin (tetrahexadecanoyl, n-C16:0) [periplasm] + 0.00229 cardiolipin (tetrahexadec-9-enoyl, n-C16:1) [periplasm] + 0.00118 cardiolipin (tetraoctadec-11-enoyl, n-C18:1) [periplasm] + 0.001345 two linked disacharide tripeptide murein units (uncrosslinked, middle of chain) [periplasm] + 0.000605 two disacharide linked murein units, tripeptide crosslinked tetrapeptide (A2pm->D-ala) (middle of chain) [periplasm] + 0.005381 two linked disacharide tetrapeptide murein units (uncrosslinked, middle of chain) [periplasm] + 0.005448 two disacharide linked murein units, tetrapeptide corsslinked tetrapeptide (A2pm->D-ala) (middle of chain) [periplasm] + 0.000673 three disacharide linked murein units (tetrapeptide crosslinked tetrapeptide (A2pm->D-ala) & tetrapeptide corsslinked tetrapeptide (A2pm->D-ala)) (middle of chain) [periplasm] + 0.031798 phosphatidylethanolamine (dihexadecanoyl, n-C16:0) [periplasm] + 0.024732 phosphatidylethanolamine (dihexadec-9enoyl, n-C16:1) [periplasm] + 0.012747 phosphatidylethanolamine (dioctadec-11-enoyl, n-C18:1) [periplasm] + 0.004892 Phosphatidylglycerol (dihexadecanoyl, n-C16:0) [periplasm] + 0.003805 Phosphatidylglycerol (dihexadec-9-enoyl, n-C16:1) [periplasm] + 0.001961 Phosphatidylglycerol (dioctadec-11-enoyl, n-C18:1) [periplasm] → 53.95 ADP [cytoplasm] + 53.95 H+ [cytoplasm] + 53.9459 Phosphate [cytoplasm] + 0.749831 Diphosphate [cytoplasm]

2. E. coli biomass objective function (iJO1366) - core - with 53.95 GAM estimate (Ec_biomass_iJO1366_core_53p95M)
   0.000223 10-Formyltetrahydrofolate [cytoplasm] + 2.6e-05 [2Fe-2S] iron-sulfur cluster [cytoplasm] + 0.000223 2-Octaprenyl-6-hydroxyphenol [cytoplasm] + 0.00026 [4Fe-4S] iron-sulfur cluster [cytoplasm] + 0.513689 L-Alanine [cytoplasm] + 0.000223 S-Adenosyl-L-methionine [cytoplasm] + 0.295792 L-Arginine [cytoplasm] + 0.241055 L-Asparagine [cytoplasm] + 0.241055 L-Aspartate [cytoplasm] + 54.1248 ATP [cytoplasm] + 0.000122 bis-molybdopterin guanine dinucleotide [cytoplasm] + 2e-06 Biotin [cytoplasm] + 0.005205 Calcium [cytoplasm] + 0.005205 Chloride [cytoplasm] + 0.000576 CoA [cytoplasm] + 2.5e-05 Co2+ [cytoplasm] + 0.133508 CTP [cytoplasm] + 0.000709 Cu2+ [cytoplasm] + 0.09158 L-Cysteine [cytoplasm] + 0.026166 dATP [cytoplasm] + 0.027017 dCTP [cytoplasm] + 0.027017 dGTP [cytoplasm] + 0.026166 dTTP [cytoplasm] + 0.000223 FAD [cytoplasm] + 0.006715 Fe2+ [cytoplasm] + 0.007808 Fe3+ [cytoplasm] + 0.26316 L-Glutamine [cytoplasm] + 0.26316 L-Glutamate [cytoplasm] + 0.612638 Glycine [cytoplasm] + 0.215096 GTP [cytoplasm] + 48.6015 H2O [cytoplasm] + 0.094738 L-Histidine [cytoplasm] + 0.290529 L-Isoleucine [cytoplasm] + 0.195193 potassium [cytoplasm] + 0.450531 L-Leucine [cytoplasm] + 0.343161 L-Lysine [cytoplasm] + 0.153686 L-Methionine [cytoplasm] + 0.008675 magnesium [cytoplasm] + 0.000223 5,10-Methylenetetrahydrofolate [cytoplasm] + 0.000691 Mn2+ [cytoplasm] + 7e-06 Molybdate [cytoplasm] + 0.001831 NAD+ [cytoplasm] + 0.000447 NADP+ [cytoplasm] + 0.013013 Ammonium [cytoplasm] + 0.000323 nickel [cytoplasm] + 0.017868 phosphatidylethanolamine (dihexadecanoyl, n-C16:0) [cytoplasm] + 0.054154 phosphatidylethanolamine (dihexadec-9enoyl, n-C16:1) [cytoplasm] + 0.185265 L-Phenylalanine [cytoplasm] + 0.000223 Protoheme [cytoplasm] + 0.221055 L-Proline [cytoplasm] + 0.000223 Pyridoxal 5'-phosphate [cytoplasm] + 0.000223 Riboflavin [cytoplasm] + 0.215792 L-Serine [cytoplasm] + 0.000223 Siroheme [cytoplasm] + 0.004338 Sulfate [cytoplasm] + 0.000223 5,6,7,8-Tetrahydrofolate [cytoplasm] + 0.000223 Thiamine diphosphate [cytoplasm] + 0.253687 L-Threonine [cytoplasm] + 0.056843 L-Tryptophan [cytoplasm] + 0.137896 L-Tyrosine [cytoplasm] + 5.5e-05 Undecaprenyl diphosphate [cytoplasm] + 0.144104 UTP [cytoplasm] + 0.423162 L-Valine [cytoplasm] + 0.000341 Zinc [cytoplasm] + 0.019456 KDO(2)-lipid IV(A) [extracellular] + 0.013894 two disacharide linked murein units, pentapeptide crosslinked tetrapeptide (A2pm->D-ala) (middle of chain) [periplasm] + 0.045946 phosphatidylethanolamine (dihexadecanoyl, n-C16:0) [periplasm] + 0.02106 phosphatidylethanolamine (dihexadec-9enoyl, n-C16:1) [periplasm] → 53.95 ADP [cytoplasm] + 53.95 H+ [cytoplasm] + 53.9457 Phosphate [cytoplasm] + 0.773903 Diphosphate [cytoplasm]